Taurine and hypotaurine metabolism in Bilophila wadsworthia ATCC 49260
Subsystem of . (ModelSEED/MicrobiomeNotebooks), a genome-scale metabolic model of Bilophila wadsworthia ATCC 49260. It holds 3 reactions and 5 genes.
The model file names no subsystems; reactions are grouped by the subsystem or pathway that their identifiers have in BiGG, VMH, KEGG or MetaCyc, so a group may be only a fragment of its pathway.

- ATP + Acetate ⇌ ADP + Acetylphosphate in the cytosol. ATP:acetate phosphotransferase (EC 2.7.2.1, 2.7.2.15), encoded by MLHPCA_11195 or MLHPCA_11265 or MLHPCA_12070.
- Phosphate + Acetyl-CoA ⇌ CoA + Acetylphosphate in the cytosol. acetyl-CoA:phosphate acetyltransferase (EC 2.3.1.8), encoded by MLHPCA_01040 or MLHPCA_11270.
- Sulfite + Acetylphosphate → Phosphate + Sulfoacetaldehyde in the cytosol. acetyl-phosphate:sulfite S-acetyltransferase (acyl-phosphate hydrolysing, 2-oxoethyl-forming) (EC 2.3.3.15), no gene assigned.

Genes: MLHPCA_11195, MLHPCA_11265, MLHPCA_12070, MLHPCA_01040, MLHPCA_11270